A KEGG organism pathway
Organism: Yersinia enterocolitica subsp. enterocolitica 8081 (serotype 0:8) (Prokaryotes > Bacteria > Enterobacteria > Yersinia)
The steps and any description are KEGG's general ones. This genome's genes are matched to them by orthology.

[Reaction sequence 1]
1. 3-Phospho-D-glycerate => 3-Phosphonooxypyruvate. 3-Phospho-D-glycerate + NAD+ <=> 3-Phosphonooxypyruvate + NADH + H+ (R01513, EC 1.1.1.95). Catalysed by D-3-phosphoglycerate dehydrogenase / 2-oxoglutarate reductase: YE2604, serA (YE3400).
2. 3-Phosphonooxypyruvate => O-Phospho-L-serine. O-Phospho-L-serine + 2-Oxoglutarate <=> 3-Phosphonooxypyruvate + L-Glutamate (R04173, EC 2.6.1.52). Catalysed by phosphoserine aminotransferase: serC (YE1537).
3. O-Phospho-L-serine => L-Serine. O-Phospho-L-serine + H2O <=> L-Serine + Orthophosphate (R00582, EC 3.1.3.3). Catalysed by phosphoserine phosphatase: serB (YE0578).

[Reaction sequence 2 (genes listed for only part of it)]
1. Formaldehyde => Glycerone. Reaction R01440. No gene is listed for this step.
2. Glycerone => Glycerone phosphate. Reaction R01011. No gene is listed for this step.
3. Glycerone phosphate <=> D-Fructose 1,6-bisphosphate. D-Fructose 1,6-bisphosphate <=> Glycerone phosphate + D-Glyceraldehyde 3-phosphate (R01068, EC 4.1.2.13). Catalysed by fructose-bisphosphate aldolase, class II: fbaA (YE3413).
4. D-Fructose 1,6-bisphosphate => D-Fructose 6-phosphate. D-Fructose 1,6-bisphosphate + H2O <=> D-Fructose 6-phosphate + Orthophosphate (R00762, EC 3.1.3.11). Catalysed by fructose-1,6-bisphosphatase II: glpX (YE0098); fructose-1,6-bisphosphatase I: fbp (YE0410).

[Further reactions]
* Glycine => L-Serine. 5,10-Methylenetetrahydrofolate + Glycine + H2O <=> Tetrahydrofolate + L-Serine (R00945, EC 2.1.2.1). Catalysed by glycine hydroxymethyltransferase: glyA (YE1047).
* 2-Phospho-D-glycerate <=> Phosphoenolpyruvate. 2-Phospho-D-glycerate <=> Phosphoenolpyruvate + H2O (R00658, EC 4.2.1.11). Catalysed by enolase 1/2/3: eno (YE0747).
* Phosphoenolpyruvate => Oxaloacetate. Orthophosphate + Oxaloacetate <=> H2O + Phosphoenolpyruvate + CO2 (R00345, EC 4.1.1.31). Catalysed by phosphoenolpyruvate carboxylase: ppc (YE0116).
* Oxaloacetate => (S)-Malate. (S)-Malate + NAD+ <=> Oxaloacetate + NADH + H+ (R00342, EC 1.1.1.37). Catalysed by malate dehydrogenase: mdh (YE0414).
* Acetate <=> Acetyl phosphate. ATP + Acetate <=> ADP + Acetyl phosphate (R00315, EC 2.7.2.1). Catalysed by acetate kinase: ackA (YE1334).
* Acetyl phosphate <=> Acetyl-CoA. Acetyl-CoA + Orthophosphate <=> CoA + Acetyl phosphate (R00230, EC 2.3.1.8). Catalysed by phosphate acetyltransferase: pta (YE1333).
* Acetate <=> Acetyl-CoA. ATP + Acetate + CoA <=> AMP + Diphosphate + Acetyl-CoA (R00235, EC 6.2.1.1). Catalysed by acetyl-CoA synthetase: acs (YE0309).
* (2R)-3-Sulfolactate => 3-Sulfopyruvate. (2R)-3-Sulfolactate + NAD+ <=> 3-Sulfopyruvate + NADH + H+ (R07136, EC 1.1.1.37). Catalysed by malate dehydrogenase: mdh.
* D-Fructose 6-phosphate => D-Fructose 1,6-bisphosphate. ATP + D-Fructose 6-phosphate <=> ADP + D-Fructose 1,6-bisphosphate (R00756, EC 2.7.1.11). Catalysed by 6-phosphofructokinase 1: pfkA (YE0089).
* L-Serine => 5,10-Methylenetetrahydromethanopterin. L-Serine + 5,6,7,8-Tetrahydromethanopterin <=> 5,10-Methylenetetrahydromethanopterin + Glycine + H2O (R09099, EC 2.1.2.1). Catalysed by glycine hydroxymethyltransferase: glyA.
* 2-Phospho-D-glycerate <=> 3-Phospho-D-glycerate (R01518, EC 5.4.2.11, 5.4.2.12). Catalysed by 2,3-bisphosphoglycerate-dependent phosphoglycerate mutase: gpmA (YE2924); 2,3-bisphosphoglycerate-independent phosphoglycerate mutase: YE0077; 2,3-bisphosphoglycerate-dependent phosphoglycerate mutase: gpmB (YE0592).
* Formate => CO2. Formate + NAD+ <=> H+ + CO2 + NADH (R00519, EC 1.17.1.9). Catalysed by formate dehydrogenase major subunit: fdoG (YE4135); formate dehydrogenase iron-sulfur subunit: fdoH (YE4134); formate dehydrogenase subunit gamma: fdoI (YE4133).
* CO2 => Formate. CO2 + Hydrogen <=> Formate (R12754, EC 1.17.98.5). Catalysed by formate dehydrogenase (hydrogenase) / hydrogen-dependent carbon dioxide reductase: fdhF (YE2810).
* Pyruvate => Phosphoenolpyruvate. ATP + Pyruvate + H2O <=> AMP + Phosphoenolpyruvate + Orthophosphate (R00199, EC 2.7.9.2). Catalysed by pyruvate, water dikinase: ppsA (YE2176).
* S-(Hydroxymethyl)glutathione => S-Formylglutathione. S-(Hydroxymethyl)glutathione + NAD+ <=> S-Formylglutathione + NADH + H+ (R06983, EC 1.1.1.284). Catalysed by S-(hydroxymethyl)glutathione dehydrogenase / alcohol dehydrogenase: YE2821.
* S-Formylglutathione => Formate. S-Formylglutathione + H2O <=> Formate + Glutathione (R00527, EC 3.1.2.12). Catalysed by S-formylglutathione hydrolase: YE2822.
* Trimethylamine N-oxide => Trimethylamine. Trimethylamine + 2 Ferricytochrome c + H2O <=> Trimethylamine N-oxide + 2 Ferrocytochrome c + 2 H+ (R02560, EC 1.7.2.3). Catalysed by trimethylamine-N-oxide reductase (cytochrome c): torA (YE1444).

[Other genes on the map]
* torC (YE1445): cytochrome C-type protein [K03532]

This pathway is Methane metabolism - Yersinia enterocolitica subsp. enterocolitica 8081 (serotype 0:8).
KEGG pathway yen00680
Class: Metabolism > Energy metabolism

[Modules complete in this genome]
* Serine biosynthesis, glycerate-3P => serine (M00020)
